Propanoate metabolism in Yersinia pseudotuberculosis serotype I (strain IP32953)
Subsystem of Path2Models BMID000000141661, a genome-scale metabolic model of Yersinia pseudotuberculosis serotype I (strain IP32953). It holds 18 reactions and 16 genes.
The model assigns no subsystems; reactions are grouped by the KEGG pathway of their KEGG reaction, so a group may be only a fragment of its pathway. Arrows are two-way because the pipeline did not curate directions.

reaction | equation | compartment | EC | gene rule | PMID
MNXR4458_i: 3-Hydroxypropionyl-CoA hydro-lyase | H2O + acryloyl-CoA(4-) <=> 3-hydroxypropanoyl-CoA(4-) | intracellular | 4.2.1.116, 4.2.1.17 | YPTB0267 or YPTB2636 | -
MNXR3520_i: glycerone-phosphate phosphate-lyase (methylglyoxal-forming) | methylglyoxal + phosphate <=> glycerone phosphate | intracellular | 4.2.3.3 | YPTB1459 | -
MNXR358_i: Acetyl-CoA:carbon-dioxide ligase (ADP-forming) | H(+) + malonyl-CoA(5-) + ADP + phosphate <=> acetyl-CoA(4-) + ATP + bicarbonate | intracellular | 6.4.1.2 | YPTB2616 or YPTB2987 or YPTB3571 or YPTB3572 | -
MNXR3607_i: 3-Oxopropanoate:NAD+ oxidoreductase (decarboxylating, CoA-acetylating) | CoA + 3-oxopropanoate + NAD(+) <=> NADH(2-) + CO(2) + acetyl-CoA(4-) | intracellular | 1.2.1.-, 1.2.1.18, 1.2.1.27 | YPTB1071 | -
MNXR5704_i: 3-Oxopropanoate:NADP+ oxidoreductase (decarboxylating, CoA-acetylating) | CO(2) + acetyl-CoA(4-) + NADPH <=> CoA + 3-oxopropanoate + NADP(+) | intracellular | 1.2.1.-, 1.2.1.18 | YPTB1071 | -
MNXR32735_i: beta-alanine:2-oxoglutarate aminotransferase | 3-oxopropanoate + L-glutamate <=> beta-alanine zwitterion + 2-oxoglutarate | intracellular | 2.6.1.19, 2.6.1.55 | YPTB2810 | -
MNXR738_i: L-Alanine:3-oxopropanoate aminotransferase | 3-oxopropanoate + L-alanine zwitterion <=> beta-alanine zwitterion + pyruvate | intracellular | 2.6.1.18 | YPTB2810 | -
MNXR8994_i: 3-oxopropanoate:NADP+ oxidoreductase (CoA-malonylating) | H(+) + malonyl-CoA(5-) + NADPH <=> CoA + 3-oxopropanoate + NADP(+) | intracellular | 1.2.1.-, 1.2.1.18, 1.2.1.75 | YPTB1071 | -
MNXR3609_i: (S)-Methylmalonate semialdehyde:NAD+ oxidoreductase (CoA-propanoylating) | CoA + NAD(+) + (S)-methylmalonate semialdehyde <=> NADH(2-) + CO(2) + propionyl-CoA(4-) | intracellular | 1.2.1.27 | YPTB1071 | -
MNXR15324_i: 3-Oxopropanoate:NAD+ oxidoreductase (decarboxylating, CoA-acetylating) | H(+) + NADH(2-) + (R)-methylmalonyl-CoA(5-) <=> CoA + NAD(+) + (S)-methylmalonate semialdehyde | intracellular | 1.2.1.18 | YPTB1071 | -
MNXR4501_i: propanoyl-CoA:phosphate propanoyltransferase | CoA + propanoyl phosphate <=> propionyl-CoA(4-) + phosphate | intracellular | 2.3.1.8, 2.3.1.n10 | YPTB2598 | -
MNXR3938_i: propanoyl-CoA:formate C-propanoyltransferase | formate + propionyl-CoA(4-) <=> CoA + 2-oxobutanoate | intracellular | 2.3.1.54 | YPTB1408 | -
MNXR5630_i: Propionyladenylate:CoA propionyltransferase | H(+) + AMP + propionyl-CoA(4-) <=> CoA + propanoyl-AMP(1-) | intracellular | 6.2.1.1, 6.2.1.17 | YPTB0308 | -
MNXR5887_i: ATP:propanoate adenylyltransferase | H(+) + ATP + propionate <=> diphosphate(3-) + propanoyl-AMP(1-) | intracellular | 2.8.3.1, 6.2.1.1, 6.2.1.17 | YPTB0308 | -
MNXR3548_i: (2S,3R)-3-Hydroxybutane-1,2,3-tricarboxylate hydro-lyase | (2S,3R)-3-hydroxybutane-1,2,3-tricarboxylate <=> (Z)-but-2-ene-1,2,3-tricarboxylate + H2O | intracellular | 4.2.1.99 | YPTB0716 | -
MNXR4375_i: ATP:propanoate phosphotransferase | ATP + propionate <=> propanoyl phosphate + ADP | intracellular | 2.7.2.1, 2.7.2.15 | YPTB2597 | -
MNXR4958_i: Succinate:CoA ligase (ADP-forming) | ADP + phosphate + succinyl-CoA(5-) <=> CoA + succinate(2-) + ATP | intracellular | 6.2.1.4, 6.2.1.5 | YPTB1149 or YPTB1150 | -
MNXR55927_i: Succinate:CoA ligase (GDP-forming) | H(+) + CoA + succinate(2-) + GTP <=> GDP(2-) + phosphate + succinyl-CoA(5-) | intracellular | 6.2.1.4 | YPTB1149 or YPTB1150 | -